EMBL GEMs Blautia obeum 2789STDY5608838: Arginine and proline metabolism
Organism: Blautia obeum 2789STDY5608838
23 reactions and 18 genes.
The model file names no subsystems; reactions are grouped by the subsystem or pathway that their identifiers have in BiGG, VMH, KEGG or MetaCyc, so a group may be only a fragment of its pathway.

1. Acetylornithine deacetylase, EC 3.5.1.16
   N2-Acetyl-L-ornithine + H2O → Acetate + Ornithine  (cytosol)

2. Ornithine carbamoyltransferase, EC 2.1.3.3
   Carbamoyl phosphate + Ornithine ⇌ L-Citrulline + H+ + Phosphate  (cytosol)
   Genes: WP_008703264.1 or WP_008707793.1

3. Argininosuccinate synthase, EC 6.3.4.5
   L-Aspartate + ATP + L-Citrulline → AMP + N(omega)-(L-Arginino)succinate + H+ + Diphosphate  (cytosol)
   Genes: WP_008706208.1

4. Argininosuccinate lyase, EC 4.3.2.1
   N(omega)-(L-Arginino)succinate ⇌ L-Arginine + Fumarate  (cytosol)
   Genes: WP_055053705.1

5. Arginine decarboxylase, EC 4.1.1.19
   L-Arginine + H+ → Agmatine + CO2  (cytosol)
   Genes: WP_055053065.1

6. Agmatinase, EC 3.5.3.11
   Agmatine + H2O → Putrescine + Urea  (cytosol)

7. Putrescine Transaminase, EC 2.6.1.82
   2-Oxoglutarate + Putrescine → 4-Aminobutanal + L-Glutamate  (cytosol)

8. Aminobutyraldehyde dehydrogenase, EC 1.2.1.3
   4-Aminobutanal + H2O + Nicotinamide adenine dinucleotide → 4-Aminobutanoate + 2 H+ + Nicotinamide adenine dinucleotide - reduced  (cytosol)
   Genes: WP_055053297.1

9. N-acetylglutamate synthase, EC 2.3.1.1
   Acetyl-CoA + L-Glutamate → N-Acetyl-L-glutamate + Coenzyme A + H+  (cytosol)
   Genes: WP_020993511.1

10. Acetylglutamate kinase, EC 2.7.2.8
   N-Acetyl-L-glutamate + ATP → N-Acetyl-L-glutamyl 5-phosphate + ADP  (cytosol)
   Genes: WP_055053055.1

11. N-acetyl-g-glutamyl-phosphate reductase, EC 1.2.1.38
   N-Acetyl-L-glutamate 5-semialdehyde + Nicotinamide adenine dinucleotide phosphate + Phosphate ⇌ N-Acetyl-L-glutamyl 5-phosphate + H+ + Nicotinamide adenine dinucleotide phosphate - reduced  (cytosol)
   Genes: WP_022380055.1

12. Acetylornithine transaminase, EC 2.6.1.11
   N2-Acetyl-L-ornithine + 2-Oxoglutarate ⇌ N-Acetyl-L-glutamate 5-semialdehyde + L-Glutamate  (cytosol)
   Genes: WP_008706795.1 or WP_055053054.1

13. Glutamate 5-kinase, EC 2.7.2.11
   ATP + L-Glutamate → ADP + L-Glutamate 5-phosphate  (cytosol)
   Genes: WP_055052766.1

14. Glutamate-5-semialdehyde dehydrogenase, EC 1.2.1.41
   L-Glutamate 5-phosphate + H+ + Nicotinamide adenine dinucleotide phosphate - reduced → L-Glutamate 5-semialdehyde + Nicotinamide adenine dinucleotide phosphate + Phosphate  (cytosol)
   Genes: WP_055052767.1

15. L-glutamate 5-semialdehyde dehydratase (spontaneous)
   L-Glutamate 5-semialdehyde → 1-Pyrroline-5-carboxylate + H+ + H2O  (cytosol)
   Genes: none (spontaneous)

16. Pyrroline-5-carboxylate reductase, EC 1.5.1.2
   1-Pyrroline-5-carboxylate + 2 H+ + Nicotinamide adenine dinucleotide phosphate - reduced → Nicotinamide adenine dinucleotide phosphate + L-Proline  (cytosol)
   Genes: WP_055054183.1

17. Pyrroline-5-carboxylate reductase(nadh), EC 1.5.99.8
   1-Pyrroline-5-carboxylate + 2 H+ + Nicotinamide adenine dinucleotide - reduced → Nicotinamide adenine dinucleotide + L-Proline  (cytosol)
   Genes: WP_055054183.1

18. Spermidine synthase, EC 2.5.1.16
   S-Adenosylmethioninamine + Putrescine → 5-Methylthioadenosine + H+ + Spermidine  (cytosol)
   Genes: WP_008708139.1

19. Methylthioadenosine nucleosidase, EC 3.2.2.9
   5-Methylthioadenosine + H2O → 5-Methylthio-D-ribose + Adenine  (cytosol)
   Genes: WP_008706966.1

20. Ornithine Decarboxylase, EC 4.1.1.17
   H+ + Ornithine → CO2 + Putrescine  (cytosol)
   Genes: WP_055053065.1

21. Ornithine transaminase, EC 2.6.1.13
   2-Oxoglutarate + Ornithine → L-Glutamate + L-Glutamate 5-semialdehyde  (cytosol)
   Genes: WP_055053054.1

22. Adenosylmethionine decarboxylase, EC 4.1.1.50
   S-Adenosyl-L-methionine + H+ → S-Adenosylmethioninamine + CO2  (cytosol)

23. Carbamoyl-phosphate synthase (glutamine-hydrolysing), EC 6.3.5.5
   2 ATP + L-Glutamine + H2O + Bicarbonate → 2 ADP + Carbamoyl phosphate + L-Glutamate + 2 H+ + Phosphate  (cytosol)
   Genes: WP_022380221.1 and WP_022380222.1